Organism: Homo sapiens
Category: Metabolite Pathway / Metabolic

Summary:
A triglyceride (TG, triacylglycerol, TAG, or triacylglyceride) is an ester derived from glycerol and three fatty acids. Triglycerides are the main constituents of body fat in humans and other animals, as well as vegetable fat. They are also present in the blood to enable the bidirectional transference of adipose fat and blood glucose from the liver, and are a major component of human skin oils. (Wikipedia) De novo biosynthesis of triglycerides is also known as the phosphatidic acid pathway, and it is mainly associated with the liver and adipose tissue. All membrane-localized enzymes are coloured dark green in the image. First, dihydroxyacetone phosphate (or glycerone phosphate) from glycolysis is used by the cytosolic enzyme glycerol-3-phosphate dehydrogenase [NAD(+)] to synthesize sn-glycerol 3-phosphate. Second, the mitochondrial outer membrane enzyme glycerol-3-phosphate acyltransferase esterifies an acyl-group to the sn-1 position of sn-glycerol 3-phosphate to form 1-acyl-sn-glycerol 3-phosphate (lysophosphatidic acid or LPA). The next three steps are localized to the endoplasmic reticulum membrane. The enzyme 1-acyl-sn-glycerol-3-phosphate acyltransferase converts LPA into phosphatidic acid (1,2-diacyl-sn-glycerol 3-phosphate) by esterifying an acyl-group to the sn-2 position of the glycerol backbone. Next, magnesium-dependent phosphatidate phosphatase catalyzes the conversion of phosphatidic acid into diacylglycerol. Last, the enzyme diacylglycerol O-acyltransferase synthesizes triacylglycerol from diacylglycerol and a fatty acyl-CoA.

Proteins:
Glycerol-3-phosphate acyltransferase 1, mitochondrial (GPAM, Q9HCL2); Glycerol-3-phosphate dehydrogenase [NAD(+)], cytoplasmic (GPD1, P21695); 1-acyl-sn-glycerol-3-phosphate acyltransferase alpha (AGPAT1, Q99943); Diacylglycerol O-acyltransferase 1 (DGAT1, O75907); Phosphatidate phosphatase LPIN1 (LPIN1, Q14693)

Metabolites:
Adrenoyl-CoA; Coenzyme A; DG(18:1(11Z)/16:0/0:0); Dihydroxyacetone phosphate; Glycerol 3-phosphate; Hydrogen Ion; LPA(18:1(11Z)/0:0); NAD; NADH; PA(18:1(11Z)/16:0); Palmityl-CoA; Phosphate; TG(18:1(11Z)/16:0/22:4(7Z,10Z,13Z,16Z)); Water; cis-Vaccenoyl-CoA

Reactions:
1. NADH + Dihydroxyacetone phosphate + Hydrogen Ion => NAD + Glycerol 3-phosphate; enzyme: Glycerol-3-phosphate dehydrogenase [NAD(+)], cytoplasmic (GPD1)
2. Glycerol 3-phosphate + cis-Vaccenoyl-CoA => Coenzyme A + LPA(18:1(11Z)/0:0); enzyme: Glycerol-3-phosphate acyltransferase 1, mitochondrial (GPAM)
3. Palmityl-CoA + LPA(18:1(11Z)/0:0) => Coenzyme A + PA(18:1(11Z)/16:0); enzyme: 1-acyl-sn-glycerol-3-phosphate acyltransferase alpha (AGPAT1)
4. Water + PA(18:1(11Z)/16:0) => DG(18:1(11Z)/16:0/0:0) + Phosphate; enzyme: Phosphatidate phosphatase LPIN1 (LPIN1)
5. DG(18:1(11Z)/16:0/0:0) + Adrenoyl-CoA => Coenzyme A + TG(18:1(11Z)/16:0/22:4(7Z,10Z,13Z,16Z)); enzyme: Diacylglycerol O-acyltransferase 1 (DGAT1)

Linked pathways:
Glycolysis via Dihydroxyacetone phosphate

References:
PMID 18238778, PMID 21873652, PMID 16214399, PMID 8944226, PMID 24549054, PMID 7772607, PMID 14702039, PMID 17974005

Pathway: De Novo Triacylglycerol Biosynthesis TG(18:1(11Z)/16:0/22:4(7Z,10Z,13Z,16Z)) (SMP0021704, PW022579)